One subsystem of Gut microbiome atlas model msp_0593, a genome-scale metabolic model of Bacteroidales bacterium CIM:MAG 858 (metagenomic species pangenome msp_0593): 21 reactions.
The model file names no subsystems; reactions are grouped by the subsystem or pathway that their identifiers have in BiGG, VMH, KEGG or MetaCyc, so a group may be only a fragment of its pathway.

1. ATP:L-aspartate 4-phosphotransferase, EC 2.7.2.4
   ATP + L-Aspartate + H+ <-> ADP + 4-Phospho-L-aspartate  (cytosol)

2. L-Aspartate-4-semialdehyde:NADP+ oxidoreductase (phosphorylating), EC 1.2.1.11
   NADP + Phosphate + L-Aspartate4-semialdehyde <-> NADPH + 4-Phospho-L-aspartate  (cytosol)

3. L-O-Phosphoserine phosphohydrolase, EC 3.1.3.3
   H2O + phosphoserine -> Phosphate + L-Serine + H+  (cytosol)

4. L-serine ammonia-lyase, EC 4.2.1.13, 4.3.1.15, 4.3.1.17, 4.3.1.19
   L-Serine -> NH3 + Pyruvate  (cytosol)

5. L-Serine:glyoxylate aminotransferase, EC 2.6.1.45
   Glyoxalate + L-Serine <-> Glycine + Hydroxypyruvate  (cytosol)

6. 5,10-Methylenetetrahydrofolate:glycine hydroxymethyltransferase, EC 2.1.2.1
   H2O + Glycine + 5-10-Methylenetetrahydrofolate <-> L-Serine + Tetrahydrofolate  (cytosol)

7. L-Serine hydro-lyase (adding indoleglycerol-phosphate), EC 4.2.1.20
   L-Serine + Indoleglycerol phosphate -> H2O + L-Tryptophan + Glyceraldehyde3-phosphate  (cytosol)

8. CDPdiacylglycerol:L-serine 3-O-phosphatidyltransferase, EC 2.7.8.8
   L-Serine + CDP-diacylglycerol -> CMP + H+ + ps_BS  (cytosol)

9. S-aminomethyldihydrolipoylprotein:(6S)-tetrahydrofolate, EC 2.1.2.10
   Tetrahydrofolate + S-Aminomethyldihydrolipoylprotein <-> NH3 + 5-10-Methylenetetrahydrofolate + Dihydrolipolprotein  (cytosol)

10. dihydrolipoylprotein:NAD+ oxidoreductase, EC 1.8.1.4
   NAD + Dihydrolipolprotein <-> NADH + H+ + Lipoylprotein  (cytosol)

11. glycine:lipoylprotein oxidoreductase (decarboxylating and, EC 1.4.4.2
   Glycine + H+ + Lipoylprotein -> CO2 + S-Aminomethyldihydrolipoylprotein  (cytosol)

12. D-Glycerate:NADP+ 2-oxidoreductase, EC 1.1.1.26, 1.1.1.29, 1.1.1.81
   NADH + H+ + Hydroxypyruvate -> NAD + Glycerate  (cytosol)

13. L-Homoserine:NAD+ oxidoreductase, EC 1.1.1.3
   NADH + H+ + L-Aspartate4-semialdehyde -> NAD + L-Homoserine  (cytosol)

14. ATP:L-homoserine O-phosphotransferase, EC 2.7.1.39
   ATP + L-Homoserine -> ADP + O-Phospho-L-homoserine  (cytosol)

15. O-Phospho-L-homoserine phospho-lyase (adding water), EC 4.2.3.1, 4.2.99.2
   H2O + O-Phospho-L-homoserine -> Phosphate + H+ + L-Threonine  (cytosol)

16. L-threonine ammonia-lyase, EC 4.3.1.19
   L-Threonine -> NH3 + 2-Oxobutyrate  (cytosol)

17. L-Homoserine:NADP+ oxidoreductase, EC 1.1.1.3
   NADPH + H+ + L-Aspartate4-semialdehyde -> NADP + L-Homoserine  (cytosol)

18. 3-Phospho-D-glycerate:NAD+ 2-oxidoreductase, EC 1.1.1.95
   NADH + H+ + 3-Phosphonooxypyruvate -> NAD + 3-Phosphoglycerate  (cytosol)

19. 3-Phosphoserine:2-oxoglutarate aminotransferase, EC 2.6.1.52
   2-Oxoglutarate + phosphoserine <-> L-Glutamate + 3-Phosphonooxypyruvate  (cytosol)

20. L-2,4-diaminobutyrate:2-oxoglutarate 4-aminotransferase, EC 2.6.1.76
   L-Glutamate + L-Aspartate4-semialdehyde <-> 2-Oxoglutarate + L-2,4-Diaminobutyrate  (cytosol)

21. L-2,4-diaminobutanoate carboxy-lyase, EC 4.1.1.86
   H+ + L-2,4-Diaminobutyrate -> CO2 + 1,3-Propanediamine  (cytosol)

Subsystem: Glycine, serine and threonine metabolism